Pseudomonas_aeruginosa_BLD16_1_SEED_model (liaochen1988/Source_code_for_Pseudomonas_Metabolomics_Paper): Cysteine and methionine metabolism
Organism: Pseudomonas aeruginosa
21 reactions and 31 genes.
The model file names no subsystems; reactions are grouped by the subsystem or pathway that their identifiers have in BiGG, VMH, KEGG or MetaCyc, so a group may be only a fragment of its pathway.

reaction | equation | compartment | EC | gene rule | PMID
rxn00423_c0: acetyl CoA L serine O acetyltransferase | Acetyl-CoA + L-Serine → CoA + O-Acetyl-L-serine | cytosol_0 | 2.3.1.30 | fig|287.6642.peg.3505 or fig|287.6642.peg.1236 | -
rxn00649_c0: O3 acetyl L serine hydrogen sulfide 2 amino 2 carboxyethyltransferase | H2S + O-Acetyl-L-serine → Acetate + L-Cysteine | cytosol_0 | 2.5.1.47, 2.5.1.65 | (fig|287.6642.peg.2629 or fig|287.6642.peg.3506) or fig|287.6642.peg.4834 | -
rxn00566_c0: L Cysteine hydrogen sulfide lyase deaminating pyruvate forming | H2O + L-Cysteine → NH3 + Pyruvate + H+ + H2S | cytosol_0 | 4.1.99.1, 4.4.1.1, 4.4.1.28 | fig|287.6642.peg.463 | -
rxn02229_c0: 3-Mercaptopyruvate:cyanide sulfurtransferase | Sulfite + Mercaptopyruvate ⇌ Pyruvate + H2S2O3 | cytosol_0 | 2.8.1.2 | fig|287.6642.peg.569 | -
rxn07449_c0: 3-sulfolactate bisulfite-lyase | 3-Sulfolactate ⇌ Pyruvate + Sulfite | cytosol_0 | 4.4.1.24 | fig|287.6642.peg.6050 or fig|287.6642.peg.5104 or fig|287.6642.peg.1565 | -
rxn06078_c0: O acetyl L homoserine acetate lyase L homocysteine forming | H2S2O3 + O-Acetyl-L-homoserine + trdrd → Acetate + H+ + Sulfite + Homocysteine + trdox | cytosol_0 | - | fig|287.6642.peg.5947 or fig|287.6642.peg.1990 or fig|287.6642.peg.4173 | -
rxn03052_c0: 5 Methyltetrahydropteroyltri L glutamate L homocysteine S methyltransferase | Homocysteine + 5-Methyltetrahydropteroyltri-L-glutamate ⇌ L-Methionine + Tetrahydropteroyltri-L-glutamate | cytosol_0 | 2.1.1.14 | fig|287.6642.peg.3689 | -
rxn00126_c0: ATP L methionine S adenosyltransferase | H2O + ATP + L-Methionine → Phosphate + PPi + S-Adenosyl-L-methionine + H+ | cytosol_0 | 2.5.1.6 | fig|287.6642.peg.618 | -
rxn00127_c0: S adenosyl L methionine carboxy lyase 5 deoxy 5 adenosyl3 aminopropylmethylsulfonium forming | S-Adenosyl-L-methionine + H+ → CO2 + S-Adenosylmethioninamine | cytosol_0 | 4.1.1.50 | fig|287.6642.peg.725 or fig|287.6642.peg.5680 | -
rxn01406_c0: S-Adenosylmethioninamine:putrescine 3-aminopropyltransferase | Putrescine + S-Adenosylmethioninamine → H+ + 5-Methylthioadenosine + Spermidine | cytosol_0 | 2.5.1.16 | fig|287.6642.peg.4044 or fig|287.6642.peg.5681 | -
rxn05108_c0: 2-keto-4-methylthiobutyrate transamination | L-Glutamate + 4-methylthio 2-oxobutyrate ⇌ 2-Oxoglutarate + L-Methionine | cytosol_0 | 2.6.1.5, 2.6.1.57 | fig|287.6642.peg.1254 | -
rxn00693_c0: 5-Methyltetrahydrofolate:L-homocysteine S-methyltransferase | Homocysteine + 5-Methyltetrahydrofolate ⇌ L-Methionine + Tetrahydrofolate | cytosol_0 | 2.1.1.13 | fig|287.6642.peg.3782 | -
rxn00141_c0: S-Adenosyl-L-homocysteine hydrolase | H2O + S-Adenosyl-homocysteine ⇌ Homocysteine + Adenosine | cytosol_0 | 3.3.1.1 | fig|287.6642.peg.496 or (fig|287.6642.peg.4055 or fig|287.6642.peg.1200) | -
rxn05957_c0: O4 succinyl L homoserine hydrogen sulfide S 3 amino 3 carboxypropyltransferase | H2S + O-Succinyl-L-homoserine → Succinate + Homocysteine | cytosol_0 | 2.5.1.-, 2.5.1.48 | fig|287.6642.peg.5947 or fig|287.6642.peg.1990 | -
rxn00952_c0: O acetyl L homoserine hydrogen sulfide S 3 amino 3 carboxypropyltransferase | H2S + O-Acetyl-L-homoserine → Acetate + Homocysteine | cytosol_0 | 2.5.1.49, 4.2.99.10 | fig|287.6642.peg.1990 or fig|287.6642.peg.5947 or fig|287.6642.peg.4173 | -
rxn05104_c0: S-Methyl-5-thio-D-ribulose-1-phosphate hydro-lyase | methylthioribulose-1-phosphate → H2O + 2,3-diketo5-methylthio-1-phosphopentane | cytosol_0 | 4.2.1.109 | fig|287.6642.peg.4049 | -
rxn05105_c0: 2 3 diketo 5 methylthiopentyl 1 phosphate keto enol isomerase | 2,3-diketo5-methylthio-1-phosphopentane ⇌ 2-Hydroxy-3-keto-5-methylthiopentenyl-1-phosphate | cytosol_0 | 3.1.3.77, 5.3.2.5 | fig|287.6642.peg.4047 | -
rxn05106_c0: 2 hydroxy 5 methylthio 3 oxopent 1 enyl phosphate phosphohydrolase | H2O + 2-Hydroxy-3-keto-5-methylthiopentenyl-1-phosphate → Phosphate + 1,2-dihydroxy-3-keto-5-methylthiopentene | cytosol_0 | 3.1.3.77, 3.1.3.87 | fig|287.6642.peg.4047 | -
rxn05092_c0: 1 2 dihydroxy 5 methylthiopent 1 en 3 one oxygen oxidoreductase formate forming | O2 + 1,2-dihydroxy-3-keto-5-methylthiopentene → Formate + 2 H+ + 4-methylthio 2-oxobutyrate | cytosol_0 | 1.13.11.54 | fig|287.6642.peg.4048 | -
rxn01303_c0: Acetyl-CoA:L-homoserine O-acetyltransferase | Acetyl-CoA + L-Homoserine → CoA + O-Acetyl-L-homoserine | cytosol_0 | 2.3.1.31 | fig|287.6642.peg.452 or fig|287.6642.peg.5276 | -
rxn02228_c0: 3-Mercaptolactate:NAD+ oxidoreductase | NAD + 3-Mercaptolactate ⇌ NADH + H+ + Mercaptopyruvate | cytosol_0 | 1.1.1.27 | fig|287.6642.peg.3161 or fig|287.6642.peg.5678 | -